trehalose degradation II (cytosolic) in an organism or community that the file does not name
Subsystem of filtered-Reactions.tbl (DriesClose/Validation-PaRMMoSaHN), a genome-scale metabolic model of an organism or community that the file does not name. It holds 3 reactions and 2 genes.

1. ATP:D-glucose 6-phosphotransferase, EC 2.7.1.1, 2.7.1.2
   D-Glucose + ATP → H+ + ADP + D-glucose-6-phosphate  (cytosol)
   Genes: BPNJPA_02350 or BPNJPA_04840

2. ATP:beta-D-glucose 6-phosphotransferase, EC 2.7.1.1, 2.7.1.2
   beta-D-Glucose + ATP → H+ + ADP + beta-D-Glucose 6-phosphate  (cytosol)
   Genes: BPNJPA_02350 or BPNJPA_04840

3. ATP:alpha-D-glucose 6-phosphotransferase, EC 2.7.1.1, 2.7.1.2
   ATP + ALPHA-D-GLUCOSE → H+ + ADP + 6-O-phosphonato-alpha-D-glucopyranose  (cytosol)
   Genes: BPNJPA_02350 or BPNJPA_04840

Genes: BPNJPA_02350, BPNJPA_04840